Lactobacillus fermentum strain NCC2970 (Tjmoutinho/Lactobacillus): genome-scale metabolic model of Limosilactobacillus fermentum
File 1613.112.xml in the GitHub repository Tjmoutinho/Lactobacillus.

The model has 1051 reactions, 1151 metabolites and 524 genes. Metabolites by compartment: cytosol 1071, extracellular 80.
The model file names no subsystems; reactions are grouped by the subsystem or pathway that their identifiers have in BiGG, VMH, KEGG or MetaCyc, so a group may be only a fragment of its pathway.

Subsystems (reactions, genes):
- Reactions with no subsystem: 280, 207
- Transport: 86, 62
- Exchange and demand reactions: 81, 0
- Purine metabolism: 47, 42
- Pyrimidine metabolism: 40, 43
- Arginine and proline metabolism: 25, 21
- Glycolysis / Gluconeogenesis: 18, 29
- Glycine, serine and threonine metabolism: 18, 26
- Fatty acid biosynthesis: 18, 4
- Porphyrin and chlorophyll metabolism: 17, 3
- Pentose phosphate pathway: 16, 23
- Galactose metabolism: 15, 11
- Histidine metabolism: 15, 17
- Cysteine and methionine metabolism: 15, 14
- Fatty acid elongation: 14, 4
- Pantothenate and CoA biosynthesis: 11, 7
- Alanine, aspartate and glutamate metabolism: 11, 14
- Pentose and glucuronate interconversions: 11, 15
- Folate biosynthesis: 10, 7
- Biosynthesis of unsaturated fatty acids: 10, 1
- Ubiquinone and other terpenoid-quinone biosynthesis: 10, 8
- Nicotinate and nicotinamide metabolism: 10, 9
- Propanoate metabolism: 9, 9
- Glycerophospholipid metabolism: 9, 7
- One carbon pool by folate: 9, 6
- Amino sugar and nucleotide sugar metabolism: 9, 9
- Terpenoid backbone biosynthesis: 9, 8
- Primary bile acid biosynthesis: 8, 5
- Riboflavin metabolism: 8, 6
- Peptidoglycan biosynthesis: 7, 5
- Lysine biosynthesis: 7, 4
- Vitamin B6 metabolism: 7, 5
- Thiamine metabolism: 7, 7
- Phenylalanine, tyrosine and tryptophan biosynthesis: 7, 6
- Naphthalene degradation: 7, 6
- Anthocyanin biosynthesis: 6, 1
- Valine, leucine and isoleucine degradation: 6, 5
- Pyruvate metabolism: 6, 11
- Starch and sucrose metabolism: 5, 3
- Citrate cycle (TCA cycle): 4, 4
- Phenylalanine metabolism: 4, 5
- Valine, leucine and isoleucine biosynthesis: 4, 3
- Glycerolipid metabolism: 4, 8
- Fructose and mannose metabolism: 4, 4
- Streptomycin biosynthesis: 4, 6
- Atrazine degradation: 4, 3
- Geraniol degradation: 4, 2
- Retinol metabolism: 4, 6
- Glutathione metabolism: 3, 6
- Methane metabolism: 3, 4
- alpha-Linolenic acid metabolism: 3, 1
- Taurine and hypotaurine metabolism: 3, 3
- Fatty Acid Degradation: 3, 8
- Lysine degradation: 3, 2
- Butanoate metabolism: 3, 2
- superpathway of chorismate metabolism: 3, 1
- Drug metabolism - cytochrome P450: 3, 5
- Carbon fixation in photosynthetic organisms: 3, 4
- Tryptophan metabolism: 3, 2
- D-Glutamine and D-glutamate metabolism: 3, 3
- Benzoate degradation: 2, 2
- Limonene and pinene degradation: 2, 1
- Lipopolysaccharide biosynthesis: 2, 2
- Ascorbate and aldarate metabolism: 2, 3
- Inositol phosphate metabolism: 2, 1
- Steroid biosynthesis: 2, 1
- Ether lipid metabolism: 2, 1
- Polycyclic aromatic hydrocarbon degradation: 2, 1
- Chloroalkane and chloroalkene degradation: 2, 5
- Glyoxylate and dicarboxylate metabolism: 2, 2
- D-Alanine metabolism: 2, 2
- Carotenoid biosynthesis: 2, 3
- Zeatin biosynthesis: 2, 1
- Drug metabolism - other enzymes: 2, 2
- S-adenosyl-L-methionine cycle I: 1, 1
- superpathway of purines degradation in plants: 1, 1
- homospermidine biosynthesis: 1, 1
- (aminomethyl)phosphonate degradation: 1, 1
- Tropane, piperidine and pyridine alkaloid biosynthesis: 1, 1
- Phosphonate and phosphinate metabolism: 1, 1
- 2-deoxy-D-glucose 6-phosphate degradation: 1, 2
- pyruvate fermentation to opines: 1, 1
- L-proline biosynthesis II (from arginine): 1, 1
- fructan biosynthesis: 1, 2
- glycerol degradation I: 1, 1
- citrate lyase activation: 1, 1
- Clavulanic acid biosynthesis: 1, 2
- Aminobenzoate degradation: 1, 1
- acetyl-CoA fermentation to butanoate II: 1, 1
- Synthesis and degradation of ketone bodies: 1, 1
- 1,3-propanediol biosynthesis (engineered): 1, 1
- Lipoic acid metabolism: 1, 3
- succinoglycan biosynthesis: 1, 1
- Flavone and flavonol biosynthesis: 1, 1
- rubber biosynthesis: 1, 1
- beta-Alanine metabolism: 1, 1
- Nitrogen metabolism: 1, 1
- sophoraflavanone G biosynthesis: 1, 1
- heterolactic fermentation: 1, 1
- ATP biosynthesis: 1, 5
- superpathway of methylglyoxal degradation: 1, 4
- aerobic respiration I (cytochrome c): 1, 1
- dibenzothiophene desulfurization: 1, 1
- Toluene degradation: 1, 1
- Cyanoamino acid metabolism: 1, 1
- Metabolism of xenobiotics by cytochrome P450: 1, 5
- Glycosphingolipid biosynthesis - ganglio series: 1, 1
- L-methionine salvage from L-homocysteine: 1, 1
- L-lysine biosynthesis V: 1, 1
- Sesquiterpenoid and triterpenoid biosynthesis: 1, 1
- Styrene degradation: 1, 1
- C5-Branched dibasic acid metabolism: 1, 1
- Tyrosine metabolism: 1, 5
- sedoheptulose bisphosphate bypass: 1, 2
- pentose phosphate pathway (oxidative branch) I: 1, 1
- 2'-deoxymugineic acid phytosiderophore biosynthesis: 1, 1
- L-leucine degradation I: 1, 0
- poly(ribitol phosphate) wall teichoic acid biosynthesis I (B. subtilis): 1, 0
- Sulfur metabolism: 1, 0
- enterobacterial common antigen biosynthesis: 1, 0
- L-isoleucine degradation I: 1, 0

Biomass reaction GramPositiveBiomass auto biomass: 41.2914 ATP + 0.00793966 NAD + 0.00793966 NADP + 0.00793966 CoA + 0.00793966 FAD + 0.00793966 Pyridoxal phosphate + 0.00793966 S-Adenosyl-L-methionine + 0.261005 L-Glutamate + 0.00793966 Heme + 0.00793966 Mn2+ + 0.409331 Glycine + 0.00793966 Zn2+ + 0.267561 L-Alanine + 0.0424026 GTP + 0.323695 L-Lysine + 0.148326 L-Aspartate + 0.00793966 GSH + 0.00793966 Sulfate + 0.193398 L-Arginine + 0.0261242 CTP + 0.261005 L-Glutamine + 0.216753 L-Serine + 0.00793966 TPP + 0.00793966 Cu2+ + 0.113498 L-Methionine + 0.0282247 UTP + 0.00793966 Ca2+ + 0.0544956 L-Tryptophan + 0.176189 L-Phenylalanine + 41.257 H+ + 0.11104 L-Tyrosine + 0.056954 L-Cysteine + 0.00793966 Tetrahydrofolate + 0.00793966 Cl- + 0.34746 L-Leucine + 0.0128425 dATP + 0.00793966 Putrescine + 0.0819482 L-Histidine + 0.161028 L-Proline + 0.148326 L-Asparagine + 0.00793966 Co2+ + 0.307716 L-Valine + 0.186842 L-Threonine + 0.00793966 Calomide + 0.00793966 10-Formyltetrahydrofolate + 0.00793966 K+ + 0.00793966 Riboflavin + 0.0140303 dGTP + 0.00793966 Mg + 0.00793966 Spermidine + 0.270429 L-Isoleucine + 0.00793966 5-Methyltetrahydrofolate + 0.0140303 dCTP + 0.0128425 TTP + 0.00793966 Siroheme + 0.00180606 Bactoprenyl diphosphate + 0.00793966 Fe2+ + 0.00793966 fe3 + 0.00180606 tcam + 0.00793966 ACP + 0.00793966 2-Demethylmenaquinone 8 + 0.00793966 Menaquinone 8 + 0.00858713 phosphatidylethanolamine dioctadecanoyl + 0.00858713 Phosphatidylglycerol dioctadecanoyl + 0.00793966 Ubiquinone-8 + 0.00180606 Peptidoglycan polymer (n subunits) + 0.00180606 glycerol teichoic acid (n=45), linked, unsubstituted + 0.00180606 glycerol teichoic acid (n=45), linked, D-ala substituted + 0.00180606 glycerol teichoic acid (n=45), linked, glucose substituted + 0.00858713 Diisoheptadecanoylphosphatidylethanolamine + 0.00858713 Dianteisoheptadecanoylphosphatidylethanolamine + 0.00858713 Diisoheptadecanoylphosphatidylglycerol + 0.00858713 Dianteisoheptadecanoylphosphatidylglycerol + 0.00180606 Stearoyllipoteichoic acid (n=24), linked, unsubstituted + 0.00180606 Isoheptadecanoyllipoteichoic acid (n=24), linked, unsubstituted + 0.00180606 Anteisoheptadecanoyllipoteichoic acid (n=24), linked, unsubstituted + 0.00180606 Stearoyllipoteichoic acid (n=24), linked, glucose substituted + 0.00180606 Isoheptadecanoyllipoteichoic acid (n=24), linked, glucose substituted + 0.00180606 Anteisoheptadecanoyllipoteichoic acid (n=24), linked, glucose substituted + 0.00180606 Stearoyllipoteichoic acid (n=24), linked, N-acetyl-D-glucosamine + 0.00180606 Isoheptadecanoyllipoteichoic acid (n=24), linked, N-acetyl-D-glucosamine + 0.00180606 Anteisoheptadecanoyllipoteichoic acid (n=24), linked, N-acetyl-D-glucosamine + 0.00180606 Stearoyllipoteichoic acid (n=24), linked, D-alanine substituted + 0.00180606 Isoheptadecanoyllipoteichoic acid (n=24), linked, D-alanine substituted + 0.00180606 Anteisoheptadecanoyllipoteichoic acid (n=24), linked, D-alanine substituted + 0.00858713 Stearoylcardiolipin (B. subtilis) + 0.00858713 Isoheptadecanoylcardiolipin (B. subtilis) + 0.00858713 Anteisoheptadecanoylcardiolipin (B. subtilis) + Protein biosynthesis + DNA replication + RNA transcription => 45.354 H2O + 41.257 ADP + 41.2491 Phosphate + 0.184892 PPi + 0.00793966 Dimethylbenzimidazole + 0.00793966 Cobinamide + Biomass + 0.00793966 apo-ACP + 0.00722423 Peptidoglycan polymer (n-1 subunits)